Cardiolipin Biosynthesis CL(i-12:0/i-12:0/i-12:0/24:0) (SMP0376297)

Organism: Homo sapiens
Category: Metabolite Pathway / Metabolic

Summary:
Cardiolipin (CL) is an important component of the inner mitochondrial membrane where it constitutes about 20% of the total lipid composition. It is essential for the optimal function of numerous enzymes that are involved in mitochondrial energy metabolism (Wikipedia). Cardiolipin biosynthesis occurs mainly in the mitochondria, but there also exists an alternative synthesis route for CDP-diacylglycerol that takes place in the endoplasmic reticulum. This second route may supplement this pathway. All membrane-localized enzymes are coloured dark green in the image. First, dihydroxyacetone phosphate (or glycerone phosphate) from glycolysis is used by the cytosolic enzyme glycerol-3-phosphate dehydrogenase [NAD(+)] to synthesize sn-glycerol 3-phosphate. Second, the mitochondrial outer membrane enzyme glycerol-3-phosphate acyltransferase esterifies an acyl-group to the sn-1 position of sn-glycerol 3-phosphate to form 1-acyl-sn-glycerol 3-phosphate (lysophosphatidic acid or LPA). Third, the enzyme 1-acyl-sn-glycerol-3-phosphate acyltransferase converts LPA into phosphatidic acid (PA or 1,2-diacyl-sn-glycerol 3-phosphate) by esterifying an acyl-group to the sn-2 position of the glycerol backbone. PA is then transferred to the inner mitochondrial membrane to continue cardiolipin synthesis. Fourth, magnesium-dependent phosphatidate cytidylyltransferase catalyzes the conversion of PA into CDP-diacylglycerol. Fifth, CDP-diacylglycerol--glycerol-3-phosphate 3-phosphatidyltransferase synthesizes phosphatidylglycerophosphate (PGP). Sixth, phosphatidylglycerophosphatase and protein-tyrosine phosphatase dephosphorylates PGP to form phosphatidylglycerol (PG). Last, cardiolipin synthase catalyzes the synthesis of cardiolipin by transferring a phosphatidyl group from a second CDP-diacylglycerol to PG. It requires a divalent metal cation cofactor.

Proteins:
Glycerol-3-phosphate dehydrogenase [NAD(+)], cytoplasmic (GPD1, P21695); 1-Acyl-sn-glycerol-3-phosphate acyltransferase epsilon (AGPAT5, Q9NUQ2); Phosphatidate cytidylyltransferase 2 (CDS2, O95674); CDP-diacylglycerol--glycerol-3-phosphate 3-phosphatidyltransferase, mitochondrial (PGS1, Q32NB8); Phosphatidylglycerophosphatase and protein-tyrosine phosphatase 1 (PTPMT1, Q8WUK0); Cardiolipin synthase (CRLS1, Q9UJA2); Glycerol-3-phosphate acyltransferase

Genes in the diagram:
GPAM

Metabolites:
CDP-DG(i-12:0/i-12:0); Coenzyme A; Cytidine monophosphate; Cytidine triphosphate; Dihydroxyacetone phosphate; Glycerol 3-phosphate; Hydrogen Ion; Isododecanoyl-CoA; LysoPA(i-12:0/0:0); NAD; NADH; PA(i-12:0/i-12:0); PG(16:0/16:0); PGP(i-12:0/i-12:0); Phosphate; Pyrophosphate; Water

Reactions among these elements:
1. Dihydroxyacetone phosphate + NADH => Glycerol 3-phosphate + NAD; enzyme: Glycerol-3-phosphate dehydrogenase [NAD(+)], cytoplasmic (GPD1)
2. Isododecanoyl-CoA + Glycerol 3-phosphate => Coenzyme A + LysoPA(i-12:0/0:0); enzyme: Glycerol-3-phosphate acyltransferase (GPAM)
3. LysoPA(i-12:0/0:0) + Isododecanoyl-CoA => PA(i-12:0/i-12:0) + Coenzyme A; enzyme: 1-Acyl-sn-glycerol-3-phosphate acyltransferase epsilon (AGPAT5)
4. Cytidine triphosphate + PA(i-12:0/i-12:0) => Pyrophosphate + CDP-DG(i-12:0/i-12:0); enzyme: Phosphatidate cytidylyltransferase 2 (CDS2)
5. CDP-DG(i-12:0/i-12:0) + Glycerol 3-phosphate => PGP(i-12:0/i-12:0) + Cytidine monophosphate; enzyme: CDP-diacylglycerol--glycerol-3-phosphate 3-phosphatidyltransferase, mitochondrial (PGS1)

References:
PMID 16678169, PMID 21173190, PMID 22409430, PMID 18238778, PMID 24549054, PMID 7772607, PMID 14702039, PMID 17974005